A KEGG organism pathway
Organism: Propionibacterium freudenreichii subsp. freudenreichii DSM 20271 (Prokaryotes > Bacteria > Actinomycetota > Propionibacterium)
Genes are placed on KEGG's reference pathway by orthology. The organism may not use every step.

Reaction sequence 1:
1. 5-Phospho-alpha-D-ribose 1-diphosphate + L-Glutamine => 5-Phosphoribosylamine. 5-Phosphoribosylamine + Diphosphate + L-Glutamate <=> L-Glutamine + 5-Phospho-alpha-D-ribose 1-diphosphate + H2O (R01072, EC 2.4.2.14). Catalysed by amidophosphoribosyltransferase: RM25_0443.
2. 5-Phosphoribosylamine => 5'-Phosphoribosylglycinamide. ATP + 5-Phosphoribosylamine + Glycine <=> ADP + Orthophosphate + 5'-Phosphoribosylglycinamide (R04144, EC 6.3.4.13). Catalysed by phosphoribosylamine---glycine ligase: RM25_0376.
3. 5'-Phosphoribosylglycinamide => 5'-Phosphoribosyl-N-formylglycinamide. 10-Formyltetrahydrofolate + 5'-Phosphoribosylglycinamide <=> Tetrahydrofolate + 5'-Phosphoribosyl-N-formylglycinamide (R04325, EC 2.1.2.2). Catalysed by phosphoribosylglycinamide formyltransferase 1: RM25_0644.
4. 5'-Phosphoribosyl-N-formylglycinamide => 2-(Formamido)-N1-(5'-phosphoribosyl)acetamidine. ATP + 5'-Phosphoribosyl-N-formylglycinamide + L-Glutamine + H2O <=> ADP + Orthophosphate + 2-(Formamido)-N1-(5'-phosphoribosyl)acetamidine + L-Glutamate (R04463, EC 6.3.5.3). Catalysed by phosphoribosylformylglycinamidine synthase subunit PurS: RM25_0380; phosphoribosylformylglycinamidine synthase subunit PurQ / glutaminase: RM25_0381; phosphoribosylformylglycinamidine synthase subunit PurL: RM25_0435.
5. 2-(Formamido)-N1-(5'-phosphoribosyl)acetamidine => Aminoimidazole ribotide. ATP + 2-(Formamido)-N1-(5'-phosphoribosyl)acetamidine <=> ADP + Orthophosphate + Aminoimidazole ribotide (R04208, EC 6.3.3.1). Catalysed by phosphoribosylformylglycinamidine cyclo-ligase: RM25_0444.
6. Aminoimidazole ribotide => 5-Carboxyamino-1-(5-phospho-D-ribosyl)imidazole. ATP + Aminoimidazole ribotide + HCO3- <=> ADP + Orthophosphate + 5-Carboxyamino-1-(5-phospho-D-ribosyl)imidazole (R07404, EC 6.3.4.18). Catalysed by 5-(carboxyamino)imidazole ribonucleotide synthase: RM25_0697.
7. 5-Carboxyamino-1-(5-phospho-D-ribosyl)imidazole <=> 1-(5-Phospho-D-ribosyl)-5-amino-4-imidazolecarboxylate (R07405, EC 5.4.99.18). Catalysed by 5-(carboxyamino)imidazole ribonucleotide mutase: RM25_0698.
8. 1-(5-Phospho-D-ribosyl)-5-amino-4-imidazolecarboxylate <=> 1-(5'-Phosphoribosyl)-5-amino-4-(N-succinocarboxamide)-imidazole. ATP + 1-(5-Phospho-D-ribosyl)-5-amino-4-imidazolecarboxylate + L-Aspartate <=> ADP + Orthophosphate + 1-(5'-Phosphoribosyl)-5-amino-4-(N-succinocarboxamide)-imidazole (R04591, EC 6.3.2.6). Catalysed by phosphoribosylaminoimidazole-succinocarboxamide synthase: RM25_0379.
9. 1-(5'-Phosphoribosyl)-5-amino-4-(N-succinocarboxamide)-imidazole <=> 1-(5'-Phosphoribosyl)-5-amino-4-imidazolecarboxamide. 1-(5'-Phosphoribosyl)-5-amino-4-(N-succinocarboxamide)-imidazole <=> Fumarate + 1-(5'-Phosphoribosyl)-5-amino-4-imidazolecarboxamide (R04559, EC 4.3.2.2). Catalysed by adenylosuccinate lyase: RM25_0377.
10. 1-(5'-Phosphoribosyl)-5-amino-4-imidazolecarboxamide => 1-(5'-Phosphoribosyl)-5-formamido-4-imidazolecarboxamide. 10-Formyltetrahydrofolate + 1-(5'-Phosphoribosyl)-5-amino-4-imidazolecarboxamide <=> Tetrahydrofolate + 1-(5'-Phosphoribosyl)-5-formamido-4-imidazolecarboxamide (R04560, EC 2.1.2.3). Catalysed by phosphoribosylaminoimidazolecarboxamide formyltransferase / IMP cyclohydrolase: RM25_0645.
11. 1-(5'-Phosphoribosyl)-5-formamido-4-imidazolecarboxamide <=> IMP. IMP + H2O <=> 1-(5'-Phosphoribosyl)-5-formamido-4-imidazolecarboxamide (R01127, EC 3.5.4.10). Catalysed by phosphoribosylaminoimidazolecarboxamide formyltransferase / IMP cyclohydrolase: RM25_0645.

Reaction sequence 2:
1. IMP => Xanthosine 5'-phosphate. IMP + NAD+ + H2O <=> Xanthosine 5'-phosphate + NADH + H+ (R01130, EC 1.1.1.205). Catalysed by IMP dehydrogenase: RM25_0608, RM25_0609.
2. Xanthosine 5'-phosphate => GMP. ATP + Xanthosine 5'-phosphate + Ammonia <=> AMP + Diphosphate + GMP (R01230, EC 6.3.5.2). Catalysed by GMP synthase (glutamine-hydrolysing): RM25_2104, RM25_0628. Alternatively: ATP + Xanthosine 5'-phosphate + L-Glutamine + H2O <=> AMP + Diphosphate + GMP + L-Glutamate (R01231, EC 6.3.5.2). Catalysed by GMP synthase (glutamine-hydrolysing): RM25_2104, RM25_0628.
3. GMP <=> GDP. ATP + GMP <=> ADP + GDP (R00332, EC 2.7.4.8). Catalysed by guanylate kinase: RM25_1048.
4. GDP <=> GTP. ATP + GDP <=> ADP + GTP (R00330, EC 2.7.4.6). Catalysed by nucleoside-diphosphate kinase: RM25_0797.

Reaction sequence 3:
1. IMP => N6-(1,2-Dicarboxyethyl)-AMP. GTP + IMP + L-Aspartate <=> GDP + Orthophosphate + N6-(1,2-Dicarboxyethyl)-AMP (R01135, EC 6.3.4.4). Catalysed by adenylosuccinate synthase: RM25_1836.
2. N6-(1,2-Dicarboxyethyl)-AMP => AMP. N6-(1,2-Dicarboxyethyl)-AMP <=> Fumarate + AMP (R01083, EC 4.3.2.2). Catalysed by adenylosuccinate lyase: RM25_0377.
3. AMP <=> ADP. ATP + AMP <=> 2 ADP (R00127, EC 2.7.4.3). Catalysed by adenylate kinase: RM25_0559.
4. ADP <=> ATP. ATP + NDP <=> ADP + Nucleoside triphosphate (R00331, EC 2.7.4.6). Catalysed by nucleoside-diphosphate kinase: RM25_0797.

Reaction sequence 4:
1. ADP => dADP. dADP + Thioredoxin disulfide + H2O <=> Thioredoxin + ADP (R02017, EC 1.17.4.1). Catalysed by ribonucleoside-diphosphate reductase alpha chain: RM25_0894.
2. dADP <=> dATP. ATP + dADP <=> ADP + dATP (R01137, EC 2.7.4.6). Catalysed by nucleoside-diphosphate kinase: RM25_0797.
3. New starting compound: GDP => dGDP. dGDP + Thioredoxin disulfide + H2O <=> GDP + Thioredoxin (R02019, EC 1.17.4.1). Catalysed by ribonucleoside-diphosphate reductase alpha chain: RM25_0894.
4. dGDP <=> dGTP. ATP + dGDP <=> ADP + dGTP (R01857, EC 2.7.4.6). Catalysed by nucleoside-diphosphate kinase: RM25_0797.
5. New starting compound: CDP => dCDP. dCDP + Thioredoxin disulfide + H2O <=> Thioredoxin + CDP (R02024, EC 1.17.4.1). Catalysed by ribonucleoside-diphosphate reductase alpha chain: RM25_0894.
6. dCDP => dCTP. ATP + dCDP <=> ADP + dCTP (R02326, EC 2.7.4.6). Catalysed by nucleoside-diphosphate kinase: RM25_0797.
7. New starting compound: UDP => dUDP. dUDP + Thioredoxin disulfide + H2O <=> Thioredoxin + UDP (R02018, EC 1.17.4.1). Catalysed by ribonucleoside-diphosphate reductase alpha chain: RM25_0894.
8. dUDP => dUTP. ATP + dUDP <=> ADP + dUTP (R02331, EC 2.7.4.6). Catalysed by nucleoside-diphosphate kinase: RM25_0797.

Further reactions:
  Adenosine => Inosine. Adenosine + H2O <=> Inosine + Ammonia (R01560, EC 3.5.4.4). Catalysed by adenosine deaminase: RM25_0405; purine-nucleoside/S-methyl-5'-thioadenosine phosphorylase / adenosine deaminase: RM25_1465.
  Inosine <=> Hypoxanthine. Inosine + Orthophosphate <=> Hypoxanthine + alpha-D-Ribose 1-phosphate (R01863, EC 2.4.2.1). Catalysed by purine-nucleoside/S-methyl-5'-thioadenosine phosphorylase / adenosine deaminase: RM25_1465.
  Guanosine <=> Guanine. Guanosine + Orthophosphate <=> Guanine + alpha-D-Ribose 1-phosphate (R02147, EC 2.4.2.1). Catalysed by purine-nucleoside/S-methyl-5'-thioadenosine phosphorylase / adenosine deaminase: RM25_1465.
  D-Ribose 5-phosphate => 5-Phospho-alpha-D-ribose 1-diphosphate. ATP + D-Ribose 5-phosphate <=> AMP + 5-Phospho-alpha-D-ribose 1-diphosphate (R01049, EC 2.7.6.1). Catalysed by ribose-phosphate pyrophosphokinase: RM25_1656, RM25_2105.
  1-(5'-Phosphoribosyl)-5-amino-4-imidazolecarboxamide <=> 5-Amino-4-imidazolecarboxyamide. 1-(5'-Phosphoribosyl)-5-amino-4-imidazolecarboxamide + Diphosphate <=> 5-Amino-4-imidazolecarboxyamide + 5-Phospho-alpha-D-ribose 1-diphosphate (R04378, EC 2.4.2.7). Catalysed by adenine phosphoribosyltransferase: RM25_1026.
  Hypoxanthine => IMP. IMP + Diphosphate <=> Hypoxanthine + 5-Phospho-alpha-D-ribose 1-diphosphate (R01132, EC 2.4.2.8). Catalysed by hypoxanthine phosphoribosyltransferase: RM25_1938.
  dAMP <=> dADP. ATP + dAMP <=> ADP + dADP (R01547, EC 2.7.4.3). Catalysed by adenylate kinase: RM25_0559.
  Deoxyadenosine => Deoxyinosine. Deoxyadenosine + H2O <=> Deoxyinosine + Ammonia (R02556, EC 3.5.4.4). Catalysed by adenosine deaminase: RM25_0405.
  AMP <=> Adenine. AMP + Diphosphate <=> Adenine + 5-Phospho-alpha-D-ribose 1-diphosphate (R00190, EC 2.4.2.7). Catalysed by adenine phosphoribosyltransferase: RM25_1026.
  Inosine => Hypoxanthine. Inosine + H2O <=> Hypoxanthine + D-Ribose (R01770, EC 3.2.2.1). Catalysed by purine nucleosidase: RM25_1839.
  Adenosine => Adenine. Adenosine + H2O <=> Adenine + D-Ribose (R01245, EC 3.2.2.1). Catalysed by purine nucleosidase: RM25_1839.
  Adenosine <=> Adenine. Adenosine + Orthophosphate <=> Adenine + alpha-D-Ribose 1-phosphate (R01561, EC 2.4.2.1). Catalysed by purine-nucleoside/S-methyl-5'-thioadenosine phosphorylase / adenosine deaminase: RM25_1465.
  Xanthine => Xanthosine 5'-phosphate. Xanthosine 5'-phosphate + Diphosphate <=> Xanthine + 5-Phospho-alpha-D-ribose 1-diphosphate (R02142, EC 2.4.2.8). Catalysed by hypoxanthine phosphoribosyltransferase: RM25_1938.
  Xanthosine => Xanthine. Xanthosine + H2O <=> Xanthine + D-Ribose (R02143, EC 3.2.2.1). Catalysed by purine nucleosidase: RM25_1839.
  ADP => P1,P4-Bis(5'-adenosyl)tetraphosphate. ADP + ATP <=> Orthophosphate + P1,P4-Bis(5'-adenosyl)tetraphosphate (R00126, EC 2.7.7.53). Catalysed by ATP adenylyltransferase: RM25_0948.
  3',5'-Cyclic AMP => AMP. 3',5'-Cyclic AMP + H2O <=> AMP (R00191, EC 3.1.4.53). Catalysed by 3',5'-cyclic-AMP phosphodiesterase: RM25_0836.
  GMP => IMP. IMP + Ammonia + NADP+ <=> GMP + NADPH + H+ (R01134, EC 1.7.1.7). Catalysed by GMP reductase: RM25_1502.
  Guanosine => Guanine. Guanosine + H2O <=> Guanine + D-Ribose (R01677, EC 3.2.2.1). Catalysed by purine nucleosidase: RM25_1839.
  Guanine => GMP. GMP + Diphosphate <=> Guanine + 5-Phospho-alpha-D-ribose 1-diphosphate (R01229, EC 2.4.2.8). Catalysed by hypoxanthine phosphoribosyltransferase: RM25_1938.
  dGTP => dGMP. dGTP + H2O <=> dGMP + Diphosphate (R01855, EC 3.6.1.-). Catalysed by XTP/dITP diphosphohydrolase: RM25_0727.
  dGMP <=> dGDP. ATP + dGMP <=> ADP + dGDP (R02090, EC 2.7.4.8). Catalysed by guanylate kinase: RM25_1048.
  N6-Succino-2-amino-2'-deoxyadenylate => dZMP. N6-Succino-2-amino-2'-deoxyadenylate <=> dZMP + Fumarate (R12851, EC 4.3.2.2). Catalysed by adenylosuccinate lyase: RM25_0377.
  dZMP => dZDP. dZMP + ATP <=> dZDP + ADP (R12852, EC 2.7.4.8). Catalysed by guanylate kinase: RM25_1048.
  dZDP => dZTP. dZDP + ATP <=> dZTP + ADP (R12853, EC 2.7.4.6). Catalysed by nucleoside-diphosphate kinase: RM25_0797.
  dGTP => Deoxyguanosine. dGTP + H2O <=> Deoxyguanosine + Triphosphate (R01856, EC 3.1.5.1). Catalysed by dGTPase: RM25_1244.
  GTP => Guanosine 3'-diphosphate 5'-triphosphate. ATP + GTP <=> AMP + Guanosine 3'-diphosphate 5'-triphosphate (R00429, EC 2.7.6.5). Catalysed by GTP diphosphokinase / guanosine-3',5'-bis(diphosphate) 3'-diphosphatase: RM25_1027.
  Guanosine 3'-diphosphate 5'-triphosphate <=> Guanosine 3',5'-bis(diphosphate). Guanosine 3'-diphosphate 5'-triphosphate + H2O <=> Guanosine 3',5'-bis(diphosphate) + Orthophosphate (R03409, EC 3.6.1.11, 3.6.1.40). Catalysed by exopolyphosphatase / guanosine-5'-triphosphate,3'-diphosphate pyrophosphatase: RM25_1645.
  Guanosine 3',5'-bis(diphosphate) <=> GDP. Guanosine 3',5'-bis(diphosphate) + H2O <=> GDP + Diphosphate (R00336, EC 3.1.7.2). Catalysed by GTP diphosphokinase / guanosine-3',5'-bis(diphosphate) 3'-diphosphatase: RM25_1027.
  IDP <=> ITP. ATP + IDP <=> ADP + ITP (R00722, EC 2.7.4.6). Catalysed by nucleoside-diphosphate kinase: RM25_0797.
  ITP => IMP. ITP + H2O <=> IMP + Diphosphate (R00720, EC 3.6.1.66). Catalysed by XTP/dITP diphosphohydrolase: RM25_0727.
  alpha-D-Ribose 1-phosphate <=> D-Ribose 5-phosphate (R01057, EC 5.4.2.2). Catalysed by phosphoglucomutase: RM25_1116.
  XTP => Xanthosine 5'-phosphate. XTP + H2O <=> Xanthosine 5'-phosphate + Diphosphate (R02720, EC 3.6.1.66). Catalysed by XTP/dITP diphosphohydrolase: RM25_0727.
  dIDP <=> dITP. ATP + dIDP <=> ADP + dITP (R03530, EC 2.7.4.6). Catalysed by nucleoside-diphosphate kinase: RM25_0797.
  dITP => 2'-Deoxyinosine 5'-phosphate. dITP + H2O <=> 2'-Deoxyinosine 5'-phosphate + Diphosphate (R03531, EC 3.6.1.66). Catalysed by XTP/dITP diphosphohydrolase: RM25_0727.
  Sulfate => Adenylyl sulfate. ATP + Sulfate <=> Diphosphate + Adenylyl sulfate (R00529, EC 2.7.7.4). Catalysed by sulfate adenylyltransferase subunit 1: RM25_2035; sulfate adenylyltransferase subunit 2: RM25_2034.
  Adenylyl sulfate => P1,P4-Bis(5'-adenosyl)tetraphosphate. Adenylyl sulfate + ATP <=> Sulfate + P1,P4-Bis(5'-adenosyl)tetraphosphate (R01618, EC 2.7.7.53). Catalysed by ATP adenylyltransferase: RM25_0948.

This pathway is Purine metabolism - Propionibacterium freudenreichii subsp. freudenreichii DSM 20271.
KEGG pathway pfre00230
Class: Metabolism > Nucleotide metabolism

Modules complete in this genome:
  De novo purine biosynthesis, PRPP + glutamine => IMP (M00048)
  Adenine ribonucleotide biosynthesis, IMP => ADP,ATP (M00049)
  Guanine ribonucleotide biosynthesis, IMP => GDP,GTP (M00050)
  PRPP biosynthesis, ribose-5P => PRPP (M00005)
